Biosynthesis of secondary metabolites - Clavibacter nebraskensis (part 1 of 2)
KEGG pathway cmc01110
Organism: Clavibacter nebraskensis (Prokaryotes > Bacteria > Actinomycetota > Clavibacter)
The steps and any description are KEGG's general ones. This genome's genes are matched to them by orthology.
Class: Pathway map

Valine/isoleucine biosynthesis, pyruvate => valine / 2-oxobutanoate => isoleucine (module M00019, complete in this genome)
(1) Pyruvate <=> (S)-2-Acetolactate. (S)-2-Acetolactate + CO2 <=> 2 Pyruvate (R00226, EC 2.2.1.6). Catalysed by acetolactate synthase I/II/III large subunit: ilvB (CMN_01060); acetolactate synthase I/III small subunit: ilvH (CMN_01061).
(2) (S)-2-Acetolactate <=> 3-Hydroxy-3-methyl-2-oxobutanoic acid (R05071, EC 1.1.1.86). Catalysed by ketol-acid reductoisomerase: ilvC (CMN_01062).
(3) 3-Hydroxy-3-methyl-2-oxobutanoic acid <=> (R)-2,3-Dihydroxy-3-methylbutanoate. (R)-2,3-Dihydroxy-3-methylbutanoate + NADP+ <=> 3-Hydroxy-3-methyl-2-oxobutanoic acid + NADPH + H+ (R04440, EC 1.1.1.86). Catalysed by ketol-acid reductoisomerase: ilvC.
* Alternative to steps 2-3: (S)-2-Acetolactate => (R)-2,3-Dihydroxy-3-methylbutanoate. (R)-2,3-Dihydroxy-3-methylbutanoate + NADP+ <=> (S)-2-Acetolactate + NADPH + H+ (R04439, EC 1.1.1.86). Catalysed by ketol-acid reductoisomerase: ilvC.
(4) (R)-2,3-Dihydroxy-3-methylbutanoate <=> 3-Methyl-2-oxobutanoic acid. (R)-2,3-Dihydroxy-3-methylbutanoate <=> 3-Methyl-2-oxobutanoic acid + H2O (R04441, EC 4.2.1.9). Catalysed by dihydroxy-acid dehydratase: ilvD (CMN_01059).
(5) 3-Methyl-2-oxobutanoic acid <=> L-Valine. L-Valine + 2-Oxoglutarate <=> 3-Methyl-2-oxobutanoic acid + L-Glutamate (R01214, EC 2.6.1.42). Catalysed by branched-chain amino acid aminotransferase: ilvE (CMN_01071).
(6) New starting compound: 2-Oxobutanoate <=> (S)-2-Aceto-2-hydroxybutanoate. Pyruvate + 2-Oxobutanoate <=> (S)-2-Aceto-2-hydroxybutanoate + CO2 (R08648, EC 2.2.1.6). Catalysed by acetolactate synthase I/II/III large subunit: ilvB; acetolactate synthase I/III small subunit: ilvH.
(7) (S)-2-Aceto-2-hydroxybutanoate <=> (R)-3-Hydroxy-3-methyl-2-oxopentanoate (R05069, EC 1.1.1.86). Catalysed by ketol-acid reductoisomerase: ilvC.
(8) (R)-3-Hydroxy-3-methyl-2-oxopentanoate <=> (R)-2,3-Dihydroxy-3-methylpentanoate. (R)-2,3-Dihydroxy-3-methylpentanoate + NADP+ <=> (R)-3-Hydroxy-3-methyl-2-oxopentanoate + NADPH + H+ (R05068, EC 1.1.1.86). Catalysed by ketol-acid reductoisomerase: ilvC.
(9) (R)-2,3-Dihydroxy-3-methylpentanoate <=> (S)-3-Methyl-2-oxopentanoic acid. (R)-2,3-Dihydroxy-3-methylpentanoate <=> (S)-3-Methyl-2-oxopentanoic acid + H2O (R05070, EC 4.2.1.9). Catalysed by dihydroxy-acid dehydratase: ilvD.
(10) (S)-3-Methyl-2-oxopentanoic acid <=> L-Isoleucine. L-Isoleucine + 2-Oxoglutarate <=> (S)-3-Methyl-2-oxopentanoic acid + L-Glutamate (R02199, EC 2.6.1.42). Catalysed by branched-chain amino acid aminotransferase: ilvE.

Histidine biosynthesis, PRPP => histidine (module M00026, complete in this genome)
(1) 5-Phospho-alpha-D-ribose 1-diphosphate <=> 1-(5-Phospho-D-ribosyl)-ATP. 1-(5-Phospho-D-ribosyl)-ATP + Diphosphate <=> ATP + 5-Phospho-alpha-D-ribose 1-diphosphate (R01071, EC 2.4.2.17). Catalysed by ATP phosphoribosyltransferase: hisG (CMN_01750).
(2) 1-(5-Phospho-D-ribosyl)-ATP <=> Phosphoribosyl-AMP. 1-(5-Phospho-D-ribosyl)-ATP + H2O <=> Phosphoribosyl-AMP + Diphosphate (R04035, EC 3.6.1.31). Catalysed by phosphoribosyl-ATP pyrophosphohydrolase: hisE (CMN_01751).
(3) Phosphoribosyl-AMP <=> 5-(5-Phospho-D-ribosylaminoformimino)-1-(5-phosphoribosyl)-imidazole-4-carboxamide. Phosphoribosyl-AMP + H2O <=> 5-(5-Phospho-D-ribosylaminoformimino)-1-(5-phosphoribosyl)-imidazole-4-carboxamide (R04037, EC 3.5.4.19). Catalysed by phosphoribosyl-AMP cyclohydrolase: hisI (CMN_01748).
(4) 5-(5-Phospho-D-ribosylaminoformimino)-1-(5-phosphoribosyl)-imidazole-4-carboxamide <=> N-(5'-Phospho-D-1'-ribulosylformimino)-5-amino-1-(5''-phospho-D-ribosyl)-4-imidazolecarboxamide (R04640, EC 5.3.1.16). Catalysed by phosphoribosyl isomerase A: hisA (CMN_01976).
(5) N-(5'-Phospho-D-1'-ribulosylformimino)-5-amino-1-(5''-phospho-D-ribosyl)-4-imidazolecarboxamide <=> D-erythro-1-(Imidazol-4-yl)glycerol 3-phosphate. N-(5'-Phospho-D-1'-ribulosylformimino)-5-amino-1-(5''-phospho-D-ribosyl)-4-imidazolecarboxamide + L-Glutamine <=> D-erythro-1-(Imidazol-4-yl)glycerol 3-phosphate + 1-(5'-Phosphoribosyl)-5-amino-4-imidazolecarboxamide + L-Glutamate (R04558, EC 4.3.2.10). Catalysed by imidazole glycerol-phosphate synthase subunit HisF: hisF (CMN_01749); imidazole glycerol-phosphate synthase subunit HisH: hisH (CMN_01977).
(6) D-erythro-1-(Imidazol-4-yl)glycerol 3-phosphate <=> 3-(Imidazol-4-yl)-2-oxopropyl phosphate. D-erythro-1-(Imidazol-4-yl)glycerol 3-phosphate <=> 3-(Imidazol-4-yl)-2-oxopropyl phosphate + H2O (R03457, EC 4.2.1.19). Catalysed by imidazoleglycerol-phosphate dehydratase: hisB (CMN_01978).
(7) 3-(Imidazol-4-yl)-2-oxopropyl phosphate <=> L-Histidinol phosphate. L-Histidinol phosphate + 2-Oxoglutarate <=> 3-(Imidazol-4-yl)-2-oxopropyl phosphate + L-Glutamate (R03243, EC 2.6.1.9). Catalysed by histidinol-phosphate aminotransferase: hisC1 (CMN_01488), hisC2 (CMN_02916).
(8) L-Histidinol phosphate <=> L-Histidinol. L-Histidinol phosphate + H2O <=> L-Histidinol + Orthophosphate (R03013, EC 3.1.3.15). Catalysed by histidinol-phosphatase: CMN_01288.
(9) L-Histidinol <=> L-Histidinal. L-Histidinol + NAD+ <=> L-Histidinal + NADH + H+ (R03012, EC 1.1.1.23). Catalysed by histidinol dehydrogenase: hisD (CMN_01826).
(10) L-Histidinal <=> L-Histidine. L-Histidinal + H2O + NAD+ <=> L-Histidine + NADH + H+ (R01163, EC 1.1.1.23). Catalysed by histidinol dehydrogenase: hisD.

C5 isoprenoid biosynthesis, non-mevalonate pathway (module M00096, complete in this genome)
(1) D-Glyceraldehyde 3-phosphate + Pyruvate <=> 1-Deoxy-D-xylulose 5-phosphate. Pyruvate + D-Glyceraldehyde 3-phosphate <=> 1-Deoxy-D-xylulose 5-phosphate + CO2 (R05636, EC 2.2.1.7). Catalysed by 1-deoxy-D-xylulose-5-phosphate synthase: dxsA (CMN_01640).
(2) 1-Deoxy-D-xylulose 5-phosphate <=> 2-C-Methyl-D-erythritol 4-phosphate. 2-C-Methyl-D-erythritol 4-phosphate + NADP+ <=> 1-Deoxy-D-xylulose 5-phosphate + NADPH + H+ (R05688, EC 1.1.1.267). Catalysed by 1-deoxy-D-xylulose-5-phosphate reductoisomerase: dxr (CMN_02127).
(3) 2-C-Methyl-D-erythritol 4-phosphate <=> 4-(Cytidine 5'-diphospho)-2-C-methyl-D-erythritol. 2-C-Methyl-D-erythritol 4-phosphate + CTP <=> 4-(Cytidine 5'-diphospho)-2-C-methyl-D-erythritol + Diphosphate (R05633, EC 2.7.7.60). Catalysed by 2-C-methyl-D-erythritol 4-phosphate cytidylyltransferase / 2-C-methyl-D-erythritol 2,4-cyclodiphosphate synthase: ispDF (CMN_02441).
(4) 4-(Cytidine 5'-diphospho)-2-C-methyl-D-erythritol <=> 2-Phospho-4-(cytidine 5'-diphospho)-2-C-methyl-D-erythritol. 4-(Cytidine 5'-diphospho)-2-C-methyl-D-erythritol + ATP <=> 2-Phospho-4-(cytidine 5'-diphospho)-2-C-methyl-D-erythritol + ADP (R05634, EC 2.7.1.148). Catalysed by 4-diphosphocytidyl-2-C-methyl-D-erythritol kinase: ispE (CMN_02323).
(5) 2-Phospho-4-(cytidine 5'-diphospho)-2-C-methyl-D-erythritol <=> 2-C-Methyl-D-erythritol 2,4-cyclodiphosphate. 2-Phospho-4-(cytidine 5'-diphospho)-2-C-methyl-D-erythritol <=> 2-C-Methyl-D-erythritol 2,4-cyclodiphosphate + CMP (R05637, EC 4.6.1.12). Catalysed by 2-C-methyl-D-erythritol 4-phosphate cytidylyltransferase / 2-C-methyl-D-erythritol 2,4-cyclodiphosphate synthase: ispDF.
(6) 2-C-Methyl-D-erythritol 2,4-cyclodiphosphate <=> 1-Hydroxy-2-methyl-2-butenyl 4-diphosphate. 2-C-Methyl-D-erythritol 2,4-cyclodiphosphate + 2 Reduced ferredoxin <=> 1-Hydroxy-2-methyl-2-butenyl 4-diphosphate + H2O + 2 Oxidized ferredoxin (R08689, EC 1.17.7.1). Catalysed by (E)-4-hydroxy-3-methylbut-2-enyl-diphosphate synthase: ispG (CMN_02123). Alternatively: 1-Hydroxy-2-methyl-2-butenyl 4-diphosphate + H2O + Oxidized flavodoxin <=> 2-C-Methyl-D-erythritol 2,4-cyclodiphosphate + Reduced flavodoxin (R10859, EC 1.17.7.3). Catalysed by (E)-4-hydroxy-3-methylbut-2-enyl-diphosphate synthase: ispG.
(7) 1-Hydroxy-2-methyl-2-butenyl 4-diphosphate <=> Isopentenyl diphosphate. 1-Hydroxy-2-methyl-2-butenyl 4-diphosphate + 2 Reduced ferredoxin + 2 H+ <=> Isopentenyl diphosphate + 2 Oxidized ferredoxin + H2O (R05884, EC 1.17.7.4). Catalysed by 4-hydroxy-3-methylbut-2-en-1-yl diphosphate reductase: ispH (CMN_02203).
(8) Isopentenyl diphosphate <=> Dimethylallyl diphosphate (R01123, EC 5.3.3.2). Catalysed by isopentenyl-diphosphate Delta-isomerase: idi (CMN_02855).

Threonine biosynthesis, aspartate => homoserine => threonine (module M00018, complete in this genome)
(1) L-Aspartate <=> 4-Phospho-L-aspartate. ATP + L-Aspartate <=> ADP + 4-Phospho-L-aspartate (R00480, EC 2.7.2.4). Catalysed by aspartate kinase: lysC (CMN_00864).
(2) 4-Phospho-L-aspartate <=> L-Aspartate 4-semialdehyde. L-Aspartate 4-semialdehyde + Orthophosphate + NADP+ <=> 4-Phospho-L-aspartate + NADPH + H+ (R02291, EC 1.2.1.11). Catalysed by aspartate-semialdehyde dehydrogenase: asdA (CMN_00865).
(3) L-Aspartate 4-semialdehyde <=> L-Homoserine. L-Homoserine + NAD+ <=> L-Aspartate 4-semialdehyde + NADH + H+ (R01773, EC 1.1.1.3). Catalysed by homoserine dehydrogenase: thrA (CMN_01123). Alternatively: L-Homoserine + NADP+ <=> L-Aspartate 4-semialdehyde + NADPH + H+ (R01775, EC 1.1.1.3). Catalysed by homoserine dehydrogenase: thrA.
(4) L-Homoserine <=> O-Phospho-L-homoserine. ATP + L-Homoserine <=> ADP + O-Phospho-L-homoserine (R01771, EC 2.7.1.39). Catalysed by homoserine kinase: thrB (CMN_01125).
(5) O-Phospho-L-homoserine <=> L-Threonine. O-Phospho-L-homoserine + H2O <=> L-Threonine + Orthophosphate (R01466, EC 4.2.3.1). Catalysed by threonine synthase: thrC (CMN_01124).

Ornithine-ammonia cycle (module M00978, complete in this genome)
(1) Ammonia <=> L-Glutamine. ATP + L-Glutamate + Ammonia <=> ADP + Orthophosphate + L-Glutamine (R00253, EC 6.3.1.2). Catalysed by glutamine synthetase: glnA2 (CMN_01614), glnA1 (CMN_01616).
(2) L-Glutamine <=> Carbamoyl phosphate. 2 ATP + L-Glutamine + HCO3- + H2O <=> 2 ADP + Orthophosphate + L-Glutamate + Carbamoyl phosphate (R00575, EC 6.3.5.5). Catalysed by carbamoyl-phosphate synthase large subunit: carB (CMN_01762); carbamoyl-phosphate synthase small subunit: carA (CMN_01763).
(3) Carbamoyl phosphate <=> L-Citrulline. Carbamoyl phosphate + L-Ornithine <=> Orthophosphate + L-Citrulline (R01398, EC 2.1.3.3). Catalysed by ornithine carbamoyltransferase: argF (CMN_01959).
(4) L-Citrulline <=> N-(L-Arginino)succinate. ATP + L-Citrulline + L-Aspartate <=> AMP + Diphosphate + N-(L-Arginino)succinate (R01954, EC 6.3.4.5). Catalysed by argininosuccinate synthase: argG (CMN_01958).
(5) N-(L-Arginino)succinate <=> L-Arginine. N-(L-Arginino)succinate <=> Fumarate + L-Arginine (R01086, EC 4.3.2.1). Catalysed by argininosuccinate lyase: argH (CMN_01957).
(6) L-Arginine <=> CO2 + Ammonia. L-Arginine + 2 H2O <=> L-Ornithine + CO2 + 2 Ammonia (R13308, EC 3.5.3.27). Catalysed by arginine dihydrolase: CMN_00589.

Pantothenate biosynthesis, valine/L-aspartate => pantothenate (module M00119, complete in this genome)
(1) L-Valine <=> 3-Methyl-2-oxobutanoic acid. Reaction R01214 (ilvE), as in step 5 of module M00019.
(2) 3-Methyl-2-oxobutanoic acid <=> 2-Dehydropantoate. 5,10-Methylenetetrahydrofolate + 3-Methyl-2-oxobutanoic acid + H2O <=> Tetrahydrofolate + 2-Dehydropantoate (R01226, EC 2.1.2.11). Catalysed by 3-methyl-2-oxobutanoate hydroxymethyltransferase: panB (CMN_01613).
(3) 2-Dehydropantoate <=> (R)-Pantoate. (R)-Pantoate + NADP+ <=> 2-Dehydropantoate + NADPH + H+ (R02472, EC 1.1.1.169). Catalysed by 2-dehydropantoate 2-reductase: apbA (CMN_02112).
(4) New starting compound: L-Aspartate <=> beta-Alanine. L-Aspartate <=> beta-Alanine + CO2 (R00489, EC 4.1.1.11). Catalysed by aspartate 1-decarboxylase: panD (CMN_00500).
(5) (R)-Pantoate + beta-Alanine <=> Pantothenate. ATP + (R)-Pantoate + beta-Alanine <=> AMP + Diphosphate + Pantothenate (R02473, EC 6.3.2.1). Catalysed by pantoate--beta-alanine ligase: panC (CMN_00813).

Leucine biosynthesis, 2-oxoisovalerate => 2-oxoisocaproate (module M00432, complete in this genome)
(1) 3-Methyl-2-oxobutanoic acid + Acetyl-CoA <=> alpha-Isopropylmalate. alpha-Isopropylmalate + CoA <=> Acetyl-CoA + 3-Methyl-2-oxobutanoic acid + H2O (R01213, EC 2.3.3.13). Catalysed by 2-isopropylmalate synthase: leuA (CMN_01553).
(2) alpha-Isopropylmalate <=> (2R,3S)-3-Isopropylmalate. alpha-Isopropylmalate <=> 2-Isopropylmaleate + H2O (R03968, EC 4.2.1.33). Catalysed by 3-isopropylmalate/(R)-2-methylmalate dehydratase large subunit: leuC (CMN_01313); 3-isopropylmalate/(R)-2-methylmalate dehydratase small subunit: leuD (CMN_01314). Then: (2R,3S)-3-Isopropylmalate <=> 2-Isopropylmaleate + H2O (R04001, EC 4.2.1.33). Catalysed by 3-isopropylmalate/(R)-2-methylmalate dehydratase large subunit: leuC; 3-isopropylmalate/(R)-2-methylmalate dehydratase small subunit: leuD.
(3) (2R,3S)-3-Isopropylmalate => 4-Methyl-2-oxopentanoate. (2R,3S)-3-Isopropylmalate + NAD+ <=> (2S)-2-Isopropyl-3-oxosuccinate + NADH + H+ (R04426, EC 1.1.1.85). Catalysed by 3-isopropylmalate dehydrogenase: leuB (CMN_01070). Then: 4-Methyl-2-oxopentanoate + CO2 <=> (2S)-2-Isopropyl-3-oxosuccinate (R01652). Non-enzymatic.

dTDP-L-Rha biosynthesis, Glc-1P => dTDP-L-Rha (module M00793, complete in this genome)
(1) D-Glucose 1-phosphate <=> dTDP-glucose. dTTP + D-Glucose 1-phosphate <=> Diphosphate + dTDP-glucose (R02328, EC 2.7.7.24). Catalysed by glucose-1-phosphate thymidylyltransferase: rmlA (CMN_00976).
(2) dTDP-glucose <=> dTDP-4-oxo-6-deoxy-D-glucose. dTDP-glucose <=> dTDP-4-oxo-6-deoxy-D-glucose + H2O (R06513, EC 4.2.1.46). Catalysed by dTDP-glucose 4,6-dehydratase: rmlB (CMN_00973).
(3) dTDP-4-oxo-6-deoxy-D-glucose <=> dTDP-4-dehydro-beta-L-rhamnose (R06514, EC 5.1.3.13). Catalysed by dTDP-4-dehydrorhamnose 3,5-epimerase: rmlC (CMN_00975).
(4) dTDP-4-dehydro-beta-L-rhamnose <=> dTDP-L-rhamnose. dTDP-L-rhamnose + NADP+ <=> dTDP-4-dehydro-beta-L-rhamnose + NADPH + H+ (R02777, EC 1.1.1.133). Catalysed by dTDP-4-dehydrorhamnose reductase: rmlD (CMN_00972).

C10-C20 isoprenoid biosynthesis, bacteria (module M00364, complete in this genome)
(1) Dimethylallyl diphosphate + Isopentenyl diphosphate <=> Geranyl diphosphate. Dimethylallyl diphosphate + Isopentenyl diphosphate <=> Diphosphate + Geranyl diphosphate (R01658, EC 2.5.1.1). Catalysed by geranylgeranyl diphosphate synthase, type I: unnamed protein product (CMN_01848); geranylgeranyl diphosphate synthase, type II: crtE (CMN_02854).
(2) Geranyl diphosphate + Isopentenyl diphosphate <=> trans,trans-Farnesyl diphosphate. Geranyl diphosphate + Isopentenyl diphosphate <=> Diphosphate + trans,trans-Farnesyl diphosphate (R02003, EC 2.5.1.10). Catalysed by geranylgeranyl diphosphate synthase, type I: unnamed protein product; geranylgeranyl diphosphate synthase, type II: crtE.
(3) trans,trans-Farnesyl diphosphate + Isopentenyl diphosphate <=> Geranylgeranyl diphosphate. trans,trans-Farnesyl diphosphate + Isopentenyl diphosphate <=> Diphosphate + Geranylgeranyl diphosphate (R02061, EC 2.5.1.29). Catalysed by geranylgeranyl diphosphate synthase, type I: unnamed protein product; geranylgeranyl diphosphate synthase, type II: crtE.

Cysteine biosynthesis, serine => cysteine (module M00021, complete in this genome)
(1) L-Serine <=> O-Acetyl-L-serine. L-Serine + Acetyl-CoA <=> O-Acetyl-L-serine + CoA (R00586, EC 2.3.1.30). Catalysed by serine O-acetyltransferase: cysE (CMN_00612), wcmM (CMN_01585).
(2) O-Acetyl-L-serine + Hydrogen sulfide <=> L-Cysteine. O-Acetyl-L-serine + Hydrogen sulfide <=> L-Cysteine + Acetate (R00897, EC 2.5.1.47). Catalysed by cysteine synthase: cysK (CMN_00611).

Heme biosynthesis, plants and bacteria, glutamate => heme (module M00121, partly present)
(1) L-Glutamate <=> L-Glutamyl-tRNA(Glu). tRNA(Glu) + L-Glutamate + ATP <=> L-Glutamyl-tRNA(Glu) + Diphosphate + AMP (R05578, EC 6.1.1.17). Catalysed by glutamyl-tRNA synthetase: gltX (CMN_01074).
(2) L-Glutamyl-tRNA(Glu) <=> (S)-4-Amino-5-oxopentanoate. L-Glutamyl-tRNA(Glu) + NADPH + H+ <=> (S)-4-Amino-5-oxopentanoate + tRNA(Glu) + NADP+ (R04109, EC 1.2.1.70). Catalysed by glutamyl-tRNA reductase: hemA (CMN_00544).
(3) (S)-4-Amino-5-oxopentanoate <=> 5-Aminolevulinate. 5-Aminolevulinate <=> (S)-4-Amino-5-oxopentanoate (R02272, EC 5.4.3.8). Catalysed by glutamate-1-semialdehyde 2,1-aminomutase: hemL (CMN_00557).
(4) 5-Aminolevulinate <=> Porphobilinogen. 2 5-Aminolevulinate <=> Porphobilinogen + 2 H2O (R00036, EC 4.2.1.24). Catalysed by porphobilinogen synthase: hemB (CMN_00556).
(5) Porphobilinogen <=> Hydroxymethylbilane. 4 Porphobilinogen + H2O <=> Hydroxymethylbilane + 4 Ammonia (R00084, EC 2.5.1.61). Catalysed by hydroxymethylbilane synthase: hemC (CMN_00554).
(6) Hydroxymethylbilane <=> Uroporphyrinogen III. Hydroxymethylbilane <=> Uroporphyrinogen III + H2O (R03165, EC 4.2.1.75). Catalysed by uroporphyrinogen-III synthase: hemD (CMN_00555).
(7) Uroporphyrinogen III <=> Coproporphyrinogen III. Uroporphyrinogen III <=> Coproporphyrinogen III + 4 CO2 (R03197, EC 4.1.1.37). Catalysed by uroporphyrinogen decarboxylase: hemE (CMN_00545).
(8) Coproporphyrinogen III <=> Protoporphyrinogen IX. Reaction R03220 or R06895. No gene is listed for this step.
(9) Protoporphyrinogen IX <=> Protoporphyrin. Protoporphyrinogen IX + 3 Oxygen <=> Protoporphyrin + 3 Hydrogen peroxide (R03222, EC 1.3.3.4). Catalysed by protoporphyrinogen/coproporphyrinogen III oxidase: hemY (CMN_00546).
(10) Protoporphyrin <=> Heme. Protoporphyrin + Fe2+ <=> Heme + 2 H+ (R00310, EC 4.98.1.1). Catalysed by protoporphyrin/coproporphyrin ferrochelatase: hemH (CMN_00553).

Riboflavin biosynthesis, plants and bacteria, GTP => riboflavin/FMN/FAD (module M00125, partly present)
(1) GTP <=> 2,5-Diamino-6-(5-phospho-D-ribosylamino)pyrimidin-4(3H)-one. GTP + 4 H2O <=> Formate + 2,5-Diamino-6-(5-phospho-D-ribosylamino)pyrimidin-4(3H)-one + 2 Orthophosphate (R00425, EC 3.5.4.25). Catalysed by 3,4-dihydroxy 2-butanone 4-phosphate synthase / GTP cyclohydrolase II: ribAB (CMN_00923).
(2) 2,5-Diamino-6-(5-phospho-D-ribosylamino)pyrimidin-4(3H)-one <=> 5-Amino-6-(5'-phosphoribosylamino)uracil. 2,5-Diamino-6-(5-phospho-D-ribosylamino)pyrimidin-4(3H)-one + H2O <=> 5-Amino-6-(5'-phosphoribosylamino)uracil + Ammonia (R03459, EC 3.5.4.26). Catalysed by diaminohydroxyphosphoribosylaminopyrimidine deaminase / 5-amino-6-(5-phosphoribosylamino)uracil reductase: ribD (CMN_00925).
(3) 5-Amino-6-(5'-phosphoribosylamino)uracil <=> 5-Amino-6-(5'-phospho-D-ribitylamino)uracil. 5-Amino-6-(5'-phospho-D-ribitylamino)uracil + NADP+ <=> 5-Amino-6-(5'-phosphoribosylamino)uracil + NADPH + H+ (R03458, EC 1.1.1.193). Catalysed by diaminohydroxyphosphoribosylaminopyrimidine deaminase / 5-amino-6-(5-phosphoribosylamino)uracil reductase: ribD.
(4) 5-Amino-6-(5'-phospho-D-ribitylamino)uracil <=> 5-Amino-6-(1-D-ribitylamino)uracil. Reaction R07280. No gene is listed for this step.
(5) New starting compound: D-Ribulose 5-phosphate <=> L-3,4-Dihydroxybutan-2-one 4-phosphate. D-Ribulose 5-phosphate <=> L-3,4-Dihydroxybutan-2-one 4-phosphate + Formate (R07281, EC 4.1.99.12). Catalysed by 3,4-dihydroxy 2-butanone 4-phosphate synthase / GTP cyclohydrolase II: ribAB.
(6) 5-Amino-6-(1-D-ribitylamino)uracil + L-3,4-Dihydroxybutan-2-one 4-phosphate <=> 6,7-Dimethyl-8-(D-ribityl)lumazine. 5-Amino-6-(1-D-ribitylamino)uracil + L-3,4-Dihydroxybutan-2-one 4-phosphate <=> 6,7-Dimethyl-8-(D-ribityl)lumazine + 2 H2O + Orthophosphate (R04457, EC 2.5.1.78). Catalysed by 6,7-dimethyl-8-ribityllumazine synthase: ribH (CMN_00922).
(7) 6,7-Dimethyl-8-(D-ribityl)lumazine <=> Riboflavin. 2 6,7-Dimethyl-8-(D-ribityl)lumazine <=> Riboflavin + 5-Amino-6-(1-D-ribitylamino)uracil (R00066, EC 2.5.1.9). Catalysed by riboflavin synthase: ribC (CMN_00924).
(8) Riboflavin <=> FMN. ATP + Riboflavin <=> ADP + FMN (R00549, EC 2.7.1.26). Catalysed by riboflavin kinase / FMN adenylyltransferase: ribF (CMN_02108).
(9) FMN <=> FAD. ATP + FMN <=> Diphosphate + FAD (R00161, EC 2.7.7.2). Catalysed by riboflavin kinase / FMN adenylyltransferase: ribF.

Lysine biosynthesis, DAP aminotransferase pathway, aspartate => lysine (module M00527, partly present)
(1) L-Aspartate <=> 4-Phospho-L-aspartate. Reaction R00480 (lysC), as in step 1 of module M00018.
(2) 4-Phospho-L-aspartate <=> L-Aspartate 4-semialdehyde. Reaction R02291 (asdA), as in step 2 of module M00018.
(3) L-Aspartate 4-semialdehyde <=> (2S,4S)-4-Hydroxy-2,3,4,5-tetrahydrodipicolinate. L-Aspartate 4-semialdehyde + Pyruvate <=> (2S,4S)-4-Hydroxy-2,3,4,5-tetrahydrodipicolinate + H2O (R10147, EC 4.3.3.7). Catalysed by 4-hydroxy-tetrahydrodipicolinate synthase: dapA (CMN_01997).
(4) (2S,4S)-4-Hydroxy-2,3,4,5-tetrahydrodipicolinate <=> 2,3,4,5-Tetrahydrodipicolinate. 2,3,4,5-Tetrahydrodipicolinate + NAD+ + H2O <=> (2S,4S)-4-Hydroxy-2,3,4,5-tetrahydrodipicolinate + NADH + H+ (R04198, EC 1.17.1.8). Catalysed by 4-hydroxy-tetrahydrodipicolinate reductase: dapB (CMN_02001). Alternatively: 2,3,4,5-Tetrahydrodipicolinate + NADP+ + H2O <=> (2S,4S)-4-Hydroxy-2,3,4,5-tetrahydrodipicolinate + NADPH + H+ (R04199, EC 1.17.1.8). Catalysed by 4-hydroxy-tetrahydrodipicolinate reductase: dapB.
(5) 2,3,4,5-Tetrahydrodipicolinate <=> LL-2,6-Diaminoheptanedioate. Reaction R07613. No gene is listed for this step.
(6) LL-2,6-Diaminoheptanedioate <=> meso-2,6-Diaminoheptanedioate (R02735, EC 5.1.1.7). Catalysed by diaminopimelate epimerase: dapF (CMN_01983).
(7) meso-2,6-Diaminoheptanedioate <=> L-Lysine. meso-2,6-Diaminoheptanedioate <=> L-Lysine + CO2 (R00451, EC 4.1.1.20). Catalysed by diaminopimelate decarboxylase: lysA (CMN_01122).

Menaquinone biosynthesis, chorismate (+ polyprenyl-PP) => menaquinol (module M00116, partly present)
(1) Chorismate <=> Isochorismate (R01717, EC 5.4.4.2). Catalysed by menaquinone-specific isochorismate synthase: menF (CMN_02770).
(2) Isochorismate <=> 2-Succinyl-5-enolpyruvyl-6-hydroxy-3-cyclohexene-1-carboxylate. Isochorismate + 2-Oxoglutarate <=> 2-Succinyl-5-enolpyruvyl-6-hydroxy-3-cyclohexene-1-carboxylate + CO2 (R08165, EC 2.2.1.9). Catalysed by 2-succinyl-5-enolpyruvyl-6-hydroxy-3-cyclohexene-1-carboxylate synthase: menD (CMN_02772).
(3) 2-Succinyl-5-enolpyruvyl-6-hydroxy-3-cyclohexene-1-carboxylate <=> (1R,6R)-6-Hydroxy-2-succinylcyclohexa-2,4-diene-1-carboxylate. Reaction R08166. No gene is listed for this step.
(4) (1R,6R)-6-Hydroxy-2-succinylcyclohexa-2,4-diene-1-carboxylate <=> 2-Succinylbenzoate. 2-Succinylbenzoate + H2O <=> (1R,6R)-6-Hydroxy-2-succinylcyclohexa-2,4-diene-1-carboxylate (R04031, EC 4.2.1.113). Catalysed by o-succinylbenzoate synthase: menC (CMN_00536).
(5) 2-Succinylbenzoate <=> 2-Succinylbenzoyl-CoA. ATP + 2-Succinylbenzoate + CoA <=> AMP + Diphosphate + 2-Succinylbenzoyl-CoA (R04030, EC 6.2.1.26). Catalysed by o-succinylbenzoate---CoA ligase: menE (CMN_00538).
(6) 2-Succinylbenzoyl-CoA <=> 1,4-Dihydroxy-2-naphthoyl-CoA. 2-Succinylbenzoyl-CoA <=> 1,4-Dihydroxy-2-naphthoyl-CoA + H2O (R07263, EC 4.1.3.36). Catalysed by naphthoate synthase: menB (CMN_00537).
(7) 1,4-Dihydroxy-2-naphthoyl-CoA <=> 1,4-Dihydroxy-2-naphthoate. Reaction R07262. No gene is listed for this step.
(8) 1,4-Dihydroxy-2-naphthoate + all-trans-Polyprenyl diphosphate <=> Demethylmenaquinol. all-trans-Polyprenyl diphosphate + 1,4-Dihydroxy-2-naphthoate <=> Demethylmenaquinol + Diphosphate + CO2 (R10757, EC 2.5.1.74). Catalysed by 1,4-dihydroxy-2-naphthoate polyprenyltransferase: menA (CMN_02776).
(9) Demethylmenaquinol <=> Menaquinol. Demethylmenaquinol + S-Adenosyl-L-methionine <=> Menaquinol + S-Adenosyl-L-homocysteine (R09736, EC 2.1.1.163). Catalysed by demethylmenaquinone methyltransferase / 2-methoxy-6-polyprenyl-1,4-benzoquinol methylase: menH (CMN_02769).

Shikimate pathway, phosphoenolpyruvate + erythrose-4P => chorismate (module M00022, partly present)
(1) Phosphoenolpyruvate + D-Erythrose 4-phosphate <=> 2-Dehydro-3-deoxy-D-arabino-heptonate 7-phosphate. Phosphoenolpyruvate + D-Erythrose 4-phosphate + H2O <=> 2-Dehydro-3-deoxy-D-arabino-heptonate 7-phosphate + Orthophosphate (R01826, EC 2.5.1.54). Catalysed by 3-deoxy-7-phosphoheptulonate synthase: aroH (CMN_01852).
(2) 2-Dehydro-3-deoxy-D-arabino-heptonate 7-phosphate <=> 3-Dehydroquinate. 2-Dehydro-3-deoxy-D-arabino-heptonate 7-phosphate <=> 3-Dehydroquinate + Orthophosphate (R03083, EC 4.2.3.4). Catalysed by 3-dehydroquinate synthase: aroB (CMN_01773).
(3) 3-Dehydroquinate <=> 3-Dehydroshikimate. 3-Dehydroquinate <=> 3-Dehydroshikimate + H2O (R03084, EC 4.2.1.10). Catalysed by 3-dehydroquinate dehydratase II: aroQ (CMN_01771).
(4) 3-Dehydroshikimate <=> Shikimate. Reaction R02413. No gene is listed for this step.
(5) Shikimate <=> Shikimate 3-phosphate. ATP + Shikimate <=> ADP + Shikimate 3-phosphate (R02412, EC 2.7.1.71). Catalysed by shikimate kinase: aroK (CMN_01774).
(6) Shikimate 3-phosphate <=> 5-O-(1-Carboxyvinyl)-3-phosphoshikimate. Phosphoenolpyruvate + Shikimate 3-phosphate <=> Orthophosphate + 5-O-(1-Carboxyvinyl)-3-phosphoshikimate (R03460, EC 2.5.1.19). Catalysed by 3-phosphoshikimate 1-carboxyvinyltransferase: aroA (CMN_01290).
(7) 5-O-(1-Carboxyvinyl)-3-phosphoshikimate <=> Chorismate. 5-O-(1-Carboxyvinyl)-3-phosphoshikimate <=> Chorismate + Orthophosphate (R01714, EC 4.2.3.5). Catalysed by chorismate synthase: aroC (CMN_01775).

Tryptophan biosynthesis, chorismate => tryptophan (module M00023, partly present)
(1) Chorismate <=> Anthranilate. Chorismate + Ammonia <=> Anthranilate + Pyruvate + H2O (R00985, EC 4.1.3.27). Catalysed by anthranilate synthase component I: trpE1 (CMN_01747). Alternatively: Chorismate + L-Glutamine <=> Anthranilate + Pyruvate + L-Glutamate (R00986, EC 4.1.3.27). Catalysed by anthranilate synthase component I: trpE1.
(2) Anthranilate <=> N-(5-Phospho-D-ribosyl)anthranilate. N-(5-Phospho-D-ribosyl)anthranilate + Diphosphate <=> Anthranilate + 5-Phospho-alpha-D-ribose 1-diphosphate (R01073, EC 2.4.2.18). Catalysed by anthranilate phosphoribosyltransferase: trpD (CMN_01810).
(3) N-(5-Phospho-D-ribosyl)anthranilate <=> 1-(2-Carboxyphenylamino)-1-deoxy-D-ribulose 5-phosphate (R03509, EC 5.3.1.24). Catalysed by phosphoribosyl isomerase A: hisA.
(4) 1-(2-Carboxyphenylamino)-1-deoxy-D-ribulose 5-phosphate <=> Indoleglycerol phosphate. 1-(2-Carboxyphenylamino)-1-deoxy-D-ribulose 5-phosphate <=> Indoleglycerol phosphate + CO2 + H2O (R03508, EC 4.1.1.48). Catalysed by indole-3-glycerol phosphate synthase: trpC (CMN_01744).
(5) Indoleglycerol phosphate <=> L-Tryptophan. L-Serine + Indoleglycerol phosphate <=> L-Tryptophan + D-Glyceraldehyde 3-phosphate + H2O (R02722, EC 4.2.1.20). Catalysed by tryptophan synthase alpha chain: trpA (CMN_01742); tryptophan synthase beta chain: trpB (CMN_01743).

Trehalose biosynthesis, D-glucose-1P => trehalose (module M00565, partly present)
(1) D-Glucose 1-phosphate <=> ADP-glucose. ATP + D-Glucose 1-phosphate <=> Diphosphate + ADP-glucose (R00948, EC 2.7.7.27). Catalysed by glucose-1-phosphate adenylyltransferase: glgC (CMN_01699).
(2) ADP-glucose <=> Amylose. Reaction R02421. No gene is listed for this step.
(3) Amylose <=> Starch (R02110, EC 2.4.1.18). Catalysed by 1,4-alpha-glucan branching enzyme: glgB (CMN_01369).
(4) Starch <=> Maltodextrin. Starch + n H2O <=> (n+1) Maltodextrin (R11261, EC 3.2.1.68). Catalysed by isoamylase: CMN_00720, treX (CMN_01408).
(5) Maltodextrin <=> 1-alpha-D-[(1->4)-alpha-D-Glucosyl](n-1)-alpha-D-glucopyranoside (R01824, EC 5.4.99.15). Catalysed by (1->4)-alpha-D-glucan 1-alpha-D-glucosylmutase: treY (CMN_01407).
(6) 1-alpha-D-[(1->4)-alpha-D-Glucosyl](n-1)-alpha-D-glucopyranoside <=> alpha,alpha-Trehalose. 1-alpha-D-[(1->4)-alpha-D-Glucosyl](n-1)-alpha-D-glucopyranoside + H2O <=> alpha,alpha-Trehalose + Maltodextrin (R11256, EC 3.2.1.141). Catalysed by maltooligosyltrehalose trehalohydrolase: treZ (CMN_01406).

Phenylalanine biosynthesis, chorismate => phenylpyruvate => phenylalanine (module M00024, partly present)
(1) Chorismate <=> Prephenate (R01715, EC 5.4.99.5). Catalysed by chorismate mutase: unnamed (CMN_00660); chorismate mutase: CMN_00232.
(2) Prephenate <=> Phenylpyruvate. Prephenate <=> Phenylpyruvate + H2O + CO2 (R01373, EC 4.2.1.51). Catalysed by prephenate dehydratase: pheA (CMN_00469).
(3) Phenylpyruvate <=> L-Phenylalanine. L-Phenylalanine + 2-Oxoglutarate <=> Phenylpyruvate + L-Glutamate (R00694, EC 2.6.1.1, 2.6.1.9). Catalysed by aspartate aminotransferase: aspC (CMN_02749); histidinol-phosphate aminotransferase: hisC1, hisC2.

Further reactions
* OPC8-CoA <=> trans-2-Enoyl-OPC8-CoA. OPC8-CoA + FAD <=> trans-2-Enoyl-OPC8-CoA + FADH2 (R07888, EC 1.3.3.6). Catalysed by acyl-CoA oxidase: CMN_00769.
* 3-Oxo-OPC8-CoA <=> OPC6-CoA. OPC6-CoA + Acetyl-CoA <=> CoA + 3-Oxo-OPC8-CoA (R07891, EC 2.3.1.16). Catalysed by acetyl-CoA acyltransferase: fadA (CMN_01642).
* OPC6-CoA <=> trans-2-Enoyl-OPC6-CoA. OPC6-CoA + FAD <=> trans-2-Enoyl-OPC6-CoA + FADH2 (R07892, EC 1.3.3.6). Catalysed by acyl-CoA oxidase: CMN_00769.
* 3-Oxo-OPC6-CoA <=> OPC4-CoA. OPC4-CoA + Acetyl-CoA <=> CoA + 3-Oxo-OPC6-CoA (R07895, EC 2.3.1.16). Catalysed by acetyl-CoA acyltransferase: fadA.
* OPC4-CoA <=> trans-2-Enoyl-OPC4-CoA. OPC4-CoA + FAD <=> trans-2-Enoyl-OPC4-CoA + FADH2 (R07896, EC 1.3.3.6). Catalysed by acyl-CoA oxidase: CMN_00769.
* 3-Oxo-OPC4-CoA <=> (+)-7-Isojasmonic acid CoA. (+)-7-Isojasmonic acid CoA + Acetyl-CoA <=> CoA + 3-Oxo-OPC4-CoA (R07899, EC 2.3.1.16). Catalysed by acetyl-CoA acyltransferase: fadA.
* Acetyl-CoA <=> Acetoacetyl-CoA. 2 Acetyl-CoA <=> CoA + Acetoacetyl-CoA (R00238, EC 2.3.1.16). Catalysed by acetyl-CoA acyltransferase: fadA.
* 2-Phosphoglycolate <=> Glycolate. 2-Phosphoglycolate + H2O <=> Glycolate + Orthophosphate (R01334, EC 3.1.3.18). Catalysed by phosphoglycolate phosphatase: CMN_02834.
* Glycolate + Oxygen <=> Glyoxylate + Hydrogen peroxide (R00475, EC 1.1.3.15). Catalysed by glycolate dehydrogenase FAD-linked subunit: CMN_02033.
* Hydrogen peroxide <=> Oxygen. 2 Hydrogen peroxide <=> Oxygen + 2 H2O (R00009, EC 1.11.1.6). Catalysed by catalase: katA (CMN_00695).
* Glyoxylate + L-Glutamate <=> 2-Oxoglutarate + Glycine. Glycine + 2-Oxoglutarate <=> Glyoxylate + L-Glutamate (R00372, EC 2.6.1.-). Catalysed by 2-aminoadipate transaminase: CMN_02941.
* Glycine <=> L-Serine. 5,10-Methylenetetrahydrofolate + Glycine + H2O <=> Tetrahydrofolate + L-Serine (R00945, EC 2.1.2.1). Catalysed by glycine hydroxymethyltransferase: glyA (CMN_02479).
* Glycine <=> Ammonia. Glycine + Tetrahydrofolate + NAD+ <=> 5,10-Methylenetetrahydrofolate + Ammonia + CO2 + NADH + H+ (R01221, EC 1.4.1.27). Catalysed by glycine cleavage system P protein (glycine dehydrogenase): gcvP (CMN_02157); dihydrolipoyl dehydrogenase: lpdB (CMN_01622); glycine cleavage system T protein (aminomethyltransferase): gcvT (CMN_02159); glycine cleavage system H protein: gcvH (CMN_02158).
* 2-Methoxy-6-all-trans-polyprenyl-1,4-benzoquinol <=> 5-Methoxy-2-methyl-3-(all-trans-polyprenyl)benzene-1,4-diol. S-Adenosyl-L-methionine + 2-Methoxy-6-all-trans-polyprenyl-1,4-benzoquinol <=> S-Adenosyl-L-homocysteine + 5-Methoxy-2-methyl-3-(all-trans-polyprenyl)benzene-1,4-diol (R09737, EC 2.1.1.201). Catalysed by demethylmenaquinone methyltransferase / 2-methoxy-6-polyprenyl-1,4-benzoquinol methylase: menH.
* D-Fructose 6-phosphate <=> D-Mannose 6-phosphate. D-Mannose 6-phosphate <=> D-Fructose 6-phosphate (R00772, EC 5.3.1.8). Catalysed by mannose-6-phosphate isomerase: manA (CMN_00991).
* D-Mannose 6-phosphate <=> D-Mannose 1-phosphate (R01818, EC 5.4.2.8). Catalysed by phosphomannomutase: manB (CMN_00951), CMN_00998.
* D-Mannose 1-phosphate <=> GDP-mannose. GTP + D-Mannose 1-phosphate <=> Diphosphate + GDP-mannose (R00885, EC 2.7.7.13). Catalysed by mannose-1-phosphate guanylyltransferase: manC (CMN_00936).
* Anthraniloyl-CoA <=> 2-Methylquinolin-4-ol. Anthraniloyl-CoA + 2 Malonyl-CoA <=> 2-Methylquinolin-4-ol + 3 CO2 + 3 CoA (R12049, EC 2.3.1.-). Catalysed by acyl carrier protein: acpP (CMN_01597).
* Indoleglycerol phosphate <=> Indole. Indoleglycerol phosphate <=> Indole + D-Glyceraldehyde 3-phosphate (R02340, EC 4.2.1.20). Catalysed by tryptophan synthase alpha chain: trpA; tryptophan synthase beta chain: trpB.
* L-Methionine <=> S-Adenosyl-L-methionine. Orthophosphate + Diphosphate + S-Adenosyl-L-methionine <=> ATP + L-Methionine + H2O (R00177, EC 2.5.1.6). Catalysed by S-adenosylmethionine synthetase: metK (CMN_01757).
* Acetyl-CoA + Oxaloacetate <=> Citrate. Citrate + CoA <=> Acetyl-CoA + H2O + Oxaloacetate (R00351, EC 2.3.3.1, 2.3.3.5). Catalysed by citrate synthase: gltA2 (CMN_02139); 2-methylcitrate synthase: gltA1 (CMN_02327).
* Citrate <=> cis-Aconitate. Citrate <=> cis-Aconitate + H2O (R01325, EC 4.2.1.3). Catalysed by aconitate hydratase A / 2-methylisocitrate dehydratase: acnA (CMN_01639).
* cis-Aconitate <=> Isocitrate. Isocitrate <=> cis-Aconitate + H2O (R01900, EC 4.2.1.3). Catalysed by aconitate hydratase A / 2-methylisocitrate dehydratase: acnA.
* L-Arogenate <=> L-Phenylalanine. L-Arogenate <=> L-Phenylalanine + H2O + CO2 (R00691, EC 4.2.1.51). Catalysed by prephenate dehydratase: pheA.
* L-Lysine <=> Cadaverine. L-Lysine <=> Cadaverine + CO2 (R00462, EC 4.1.1.18). Catalysed by lysine decarboxylase: CMN_02059.
* Cadaverine => N-Hydroxycadaverine. Cadaverine + FADH2 + Oxygen <=> N-Hydroxycadaverine + FAD + H2O (R13598, EC 1.14.13.-). Catalysed by putrescine/cadaverine/1,3-diaminopropane N-hydroxylase: alcA (CMN_02058).
* trans,trans-Farnesyl diphosphate <=> di-trans,poly-cis-Undecaprenyl diphosphate. trans,trans-Farnesyl diphosphate + 8 Isopentenyl diphosphate <=> di-trans,poly-cis-Undecaprenyl diphosphate + 8 Diphosphate (R06447, EC 2.5.1.31). Catalysed by undecaprenyl diphosphate synthase: uppS1 (CMN_01556).
* Acyl-carrier protein + Malonyl-CoA <=> Malonyl-[acyl-carrier protein]. Malonyl-CoA + Acyl-carrier protein <=> CoA + Malonyl-[acyl-carrier protein] (R01626, EC 2.3.1.39). Catalysed by [acyl-carrier-protein] S-malonyltransferase: fabD (CMN_01599).
* Acetyl-CoA <=> Malonyl-CoA. ATP + Acetyl-CoA + HCO3- <=> ADP + Orthophosphate + Malonyl-CoA (R00742, EC 6.4.1.2). Catalysed by acetyl-CoA/propionyl-CoA/long-chain acyl-CoA carboxylase, biotin carboxylase, biotin carboxyl carrier protein: accA (CMN_00954).
* Acetaldehyde <=> Acetate. Acetaldehyde + NAD+ + H2O <=> Acetate + NADH + H+ (R00710, EC 1.2.1.3). Catalysed by aldehyde dehydrogenase (NAD+): CMN_00223.
* Acetate <=> Acetyl-CoA. ATP + Acetate + CoA <=> AMP + Diphosphate + Acetyl-CoA (R00235, EC 6.2.1.1). Catalysed by acetyl-CoA synthetase: acsA1 (CMN_00884), acsA2 (CMN_01768), CMN_01911.
* Propanoyl-CoA + Acetyl-CoA <=> 2-Methylacetoacetyl-CoA. Propanoyl-CoA + Acetyl-CoA <=> CoA + 2-Methylacetoacetyl-CoA (R00927, EC 2.3.1.16). Catalysed by acetyl-CoA acyltransferase: fadA.
* cis-beta-D-Glucosyl-2-hydroxycinnamate <=> cis-2-Hydroxycinnamate. cis-beta-D-Glucosyl-2-hydroxycinnamate + H2O <=> cis-2-Hydroxycinnamate + D-Glucose (R04998, EC 3.2.1.21). Catalysed by beta-glucosidase: CMN_00909, bglK (CMN_01005); beta-glucosidase: bglJ (CMN_00845), bglL (CMN_02224).
* Malonyl-CoA <=> Dodecanoyl-[acyl-carrier protein]. Malonyl-CoA + Acetyl-CoA <=> Dodecanoyl-[acyl-carrier protein] (R11671). Catalysed by 3-oxoacyl-[acyl-carrier protein] reductase: CMN_00404, CMN_01112, CMN_01113, CMN_01772; [acyl-carrier-protein] S-malonyltransferase: fabD.
* L-Aspartate <=> Oxaloacetate. L-Aspartate + 2-Oxoglutarate <=> Oxaloacetate + L-Glutamate (R00355, EC 2.6.1.1). Catalysed by aspartate aminotransferase: aspC.
* Phosphoenolpyruvate + Glycerone <=> Pyruvate + Glycerone phosphate (R01012, EC 2.7.1.121). Catalysed by phosphoenolpyruvate---glycerone phosphotransferase subunit DhaK: dhaK (CMN_01806).
* Pyruvate <=> Phosphoenolpyruvate. ATP + Pyruvate <=> ADP + Phosphoenolpyruvate (R00200, EC 2.7.1.40). Catalysed by pyruvate kinase: pykA (CMN_01738).
